AGORA2 Escherichia coli EC4203: Lipopolysaccharide biosynthesis
Organism: Escherichia coli EC4203
30 reactions and 32 genes.

reaction | equation | compartment | EC | gene rule | PMID
KDOPSr: 3-deoxy-D-manno-octulosonic-acid 8-phosphate synthease, reversible | D-Arabinose 5-phosphate + H2O + Phosphoenolpyruvate <-> 3-Deoxy-D-manno-octulosonate 8-phosphate + phosphate | cytosol | 2.5.1.55 | ECEC4203_RS17975 | -
KDOPP: 3-deoxy-manno-octulosonate-8-phosphatase | H2O + 3-Deoxy-D-manno-octulosonate 8-phosphate -> 3-Deoxy-D-manno-2-octulosonate + phosphate | cytosol | 3.1.3.45 | ECEC4203_RS06620 | -
KDOCT2: 3-deoxy-manno-octulosonate cytidylyltransferase | CTP + 3-Deoxy-D-manno-2-octulosonate -> CMP-3-deoxy-D-manno-octulosonate + Diphosphate | cytosol | 2.7.7.38 | (ECEC4203_RS20735 or WP_000011613.1) or (WP_000922446.1 or ECEC4203_RS16685 or ECEC4203_RS24730 or WP_000890958.1) | -
CDOSKT: 3-deoxy-D-manno-octulosonic acid transferase | CMP-3-deoxy-D-manno-octulosonate + KDO-lipid IV(A) <-> CMP + H+ + KDO(2)-lipid IV(A) | cytosol | 2.4.99.13 | - | -
EDTXS1: Endotoxin Synthesis (lauroyl transferase) | Dodecanoyl-ACP (n-C12:0ACP) + KDO(2)-lipid IV(A) -> acyl carrier protein + KDO(2)-lipid IV(A) with laurate | cytosol | 2.3.1.- | ECEC4203_RS19205 or ECEC4203_RS00130 or ECEC4203_RS14225 or ECEC4203_RS10565 | -
EDTXS2: Endotoxin Synthesis (myristoyl transferase) | KDO(2)-lipid IV(A) with laurate + Myristoyl-ACP (n-C14:0ACP) -> acyl carrier protein + KDO(2)-lipid (A) | cytosol | 2.3.1.- | - | -
HEPT1: heptosyltransferase I (LPS core synthesis) | ADP-L-glycero-D-manno-heptose + KDO(2)-lipid (A) -> ADP + H+ + heptosyl-kdo2-lipidA | cytosol | 2.4.1.- | ECEC4203_RS04540 | -
HEPT2: heptosyltransferase II (LPS core synthesis) | ADP-L-glycero-D-manno-heptose + heptosyl-kdo2-lipidA -> ADP + H+ + heptosyl-heptosyl-kdo2-lipidA | cytosol | 2.4.1.- | ECEC4203_RS04545 | -
HEPK1: LPS heptose kinase I (LPS core synthesis) | ATP + heptosyl-heptosyl-kdo2-lipidA -> ADP + H+ + phospho-heptosyl-heptosyl-kdo2-lipidA | cytosol | 2.7.1.166 | ECEC4203_RS04515 | -
HEPT3: heptosyltransferase III (LPS core synthesis) | ADP-L-glycero-D-manno-heptose + phospho-heptosyl-heptosyl-kdo2-lipidA -> ADP + H+ + heptosyl-phospho-heptosyl-heptosyl-kdo2-lipidA | cytosol | 2.4.1.- | ECEC4203_RS04505 | -
HEPK2: LPS heptose kinase II (LPS core synthesis) | ATP + heptosyl-phospho-heptosyl-heptosyl-kdo2-lipidA -> ADP + H+ + phospho-heptosyl-phospho-heptosyl-heptosyl-kdo2-lipidA | cytosol | 2.7.1.167 | ECEC4203_RS04520 | -
MOAT3C: 3-deoxy-D-manno-octulosonic acid transferase III (LPS core biosynthesis) | CMP-3-deoxy-D-manno-octulosonate + phospho-heptosyl-phospho-heptosyl-heptosyl-kdo2-lipidA -> CMP + H+ + kdo-phospho-heptosyl-phospho-heptosyl-heptosyl-kdo2-lipidA | cytosol | 2.4.99.12 | - | -
RHAT1: rhamnosyltransferase I (LPS core biosynthesis) | dTDP-L-rhamnose + kdo-phospho-heptosyl-phospho-heptosyl-heptosyl-kdo2-lipidA -> dTDP + H+ + inner core oligosaccharide lipid A (E coli) | cytosol | 2.4.1.- | - | -
GLCTR1: glucosyltransferase I (LPS core synthesis) | inner core oligosaccharide lipid A (E coli) + UDPglucose -> glucosyl-inner core oligosaccharide lipid A + H+ + UDP | cytosol | 2.4.1.- | ECEC4203_RS04510 | -
GALT1: galactosyltransferase I (LPS core synthesis) | glucosyl-inner core oligosaccharide lipid A + UDPglucose -> galactosyl-glucosyl-inner core oligosaccharide lipid A + H+ + UDP | cytosol | 2.4.1.- | - | -
GLCTR2: glucosyltransferase II (LPS core synthesis) | galactosyl-glucosyl-inner core oligosaccharide lipid A + UDPglucose -> glucosyl-galactosyl-glucosyl-inner core oligosaccharide lipid A + H+ + UDP | cytosol | 2.4.1.- | - | -
GLCTR3: glucosyltransferase III (LPS core synthesis) | glucosyl-galactosyl-glucosyl-inner core oligosaccharide lipid A + UDPglucose -> glucosyl-glucosyl-galactosyl-glucosyl-inner core oligosaccharide lipid A + H+ + UDP | cytosol | 2.4.1.- | - | -
HEPT4: heptosyltransferase IV (LPS core synthesis) | ADP-L-glycero-D-manno-heptose + glucosyl-glucosyl-galactosyl-glucosyl-inner core oligosaccharide lipid A -> ADP + core oligosaccharide lipid A + H+ | cytosol | 2.4.1.56 | ECEC4203_RS04530 | -
MOAT: 3-deoxy-D-manno-octulosonic acid transferase | CMP-3-deoxy-D-manno-octulosonate + 2,3,23-Tetrakis(beta-hydroxymyristoyl)-D-glucosaminyl-1,6-beta-D-glucosamine 1,4-bisphosphate -> CMP + H+ + KDO-lipid IV(A) | cytosol | 2.4.99.12 | - | -
S7PIr: sedoheptulose 7-phosphate isomerase (reversible) | Sedoheptulose 7-phosphate <-> D-Glycero-D-manno-heptose 7-phosphate | cytosol | 5.3.1.- | - | -
GMHEPK: D-glycero-D-manno-heptose 7-phosphate kinase | ATP + D-Glycero-D-manno-heptose 7-phosphate -> ADP + D-Glycero-D-manno-heptose 1,7-bisphosphate + H+ | cytosol | 2.7.1.167, 2.7.7.70 | - | -
GMHEPPA: D-glycero-D-manno-heptose 1,7-bisphosphate phosphatase | D-Glycero-D-manno-heptose 1,7-bisphosphate + H2O -> D-Glycero-D-manno-heptose 1-phosphate + phosphate | cytosol | 3.1.3.82, 3.1.3.83 | ECEC4203_RS24600 or WP_001302045.1 | -
GMHEPAT: D-glycero-D-manno-hepose 1-phosphate adenyltransferase | ATP + D-Glycero-D-manno-heptose 1-phosphate + H+ -> ADP-D-glycero-D-manno-heptose + Diphosphate | cytosol | 2.7.1.167, 2.7.7.70 | - | -
AGMHE: ADP-D-glycero-D-manno-heptose epimerase | ADP-D-glycero-D-manno-heptose -> ADP-L-glycero-D-manno-heptose | cytosol | 5.1.3.20 | ECEC4203_RS04550 or (WP_001301833.1 or WP_072140345.1) | -
TDPDRRr: dTDP-4-dehydrorhamnose reductase, reversible | dTDP-4-dehydro-6-deoxy-L-mannose(2-) + H+ + NADPH <-> dTDP-L-rhamnose + NADP+ | cytosol | 1.1.1.133 | - | -
UHGADA: UDP-3-O-acetylglucosamine deacetylase | H2O + UDP-3-O-(3-hydroxytetradecanoyl)-N-acetylglucosamine -> Acetate + UDP-3-O-(3-hydroxytetradecanoyl)-D-glucosamine | cytosol | 3.5.1.108 | WP_000595482.1 or ECEC4203_RS25105 | -
U23GAAT: UDP-3-O-(3-hydroxymyristoyl)glucosamine acyltransferase | (R)-3-Hydroxytetradecanoyl-[acyl-carrier protein] + UDP-3-O-(3-hydroxytetradecanoyl)-D-glucosamine -> acyl carrier protein + H+ + UDP-2,3-bis(3-hydroxytetradecanoyl)glucosamine | cytosol | 2.3.1.191 | ECEC4203_RS24710 | -
LPADSS: Lipid A disaccaride synthase | 2,3-Bis(3-hydroxytetradecanoyl)-beta-D-glucosaminyl 1-phosphate + UDP-2,3-bis(3-hydroxytetradecanoyl)glucosamine -> H+ + Lipid A Disaccharide + UDP | cytosol | 2.4.1.182 | ECEC4203_RS24695 or WP_000139661.1 | -
TDSK: Tetraacyldisaccharide 4kinase | ATP + Lipid A Disaccharide -> ADP + H+ + 2,3,23-Tetrakis(beta-hydroxymyristoyl)-D-glucosaminyl-1,6-beta-D-glucosamine 1,4-bisphosphate | cytosol | 2.7.1.130 | ECEC4203_RS20750 or WP_000570541.1 | -
USHD: UDP-sugar hydrolase | H2O + UDP-2,3-bis(3-hydroxytetradecanoyl)glucosamine -> 2 H+ + 2,3-Bis(3-hydroxytetradecanoyl)-beta-D-glucosaminyl 1-phosphate + UMP | cytosol | 3.6.1.45 | ECEC4203_RS22830 | -